EMBL GEMs Eubacterium rectale ATCC 33656: Citric Acid Cycle
Organism: Eubacterium rectale ATCC 33656
7 reactions and 8 genes.
The model file names no subsystems; reactions are grouped by the subsystem or pathway that their identifiers have in BiGG, VMH, KEGG or MetaCyc, so a group may be only a fragment of its pathway.

1. Fumarase (FUM), EC 4.2.1.2
   Fumarate + H2O <=> L-Malate  (cytosol)
   Genes: MIO91_RS00035 and MIO91_RS00040

2. Malate dehydrogenase (MDH), EC 1.1.1.37
   L-Malate + NAD+ <=> H+ + NADH + Oxaloacetate  (cytosol)
   Genes: MIO91_RS11480

3. Citrate synthase (CS), EC 2.3.3.3
   Acetyl-CoA + H2O + Oxaloacetate => Citrate + CoA + H+  (cytosol)
   Genes: MIO91_RS05380 or MIO91_RS09075 or WP_041254321.1

4. Aconitase (ACONT), EC 4.2.1.3
   Citrate <=> Isocitrate  (cytosol)
   Genes: MIO91_RS00115

5. Aconitase (half-reaction B, Isocitrate hydro-lyase) (ACONTb), EC 4.2.1.3
   Cis-Aconitate + H2O <=> Isocitrate  (cytosol)
   Genes: MIO91_RS00115

6. Isocitrate dehydrogenase (NADP) (ICDHyr), EC 1.1.1.42
   Isocitrate + NADP+ <=> 2-Oxoglutarate + CO2 + NADPH  (cytosol)
   Genes: MIO91_RS09065

7. Aconitase (half-reaction A, Citrate hydro-lyase) (ACONTa), EC 4.2.1.3
   Citrate <=> Cis-Aconitate + H2O  (cytosol)
   Genes: MIO91_RS00115